Ubiquinone Metabolism in Mycobacterium tuberculosis H37Rv
Subsystem of iNJ661v_SBML_xml (Fxe/biomodels), a genome-scale metabolic model of Mycobacterium tuberculosis H37Rv. It holds 18 reactions and 21 genes.

1. Isochorismate Synthase
   chorismate -> Isochorismate  (cytoplasm)
   Genes: entC [Rv3215]

2. 2 oxoglutarate decarboxylase, EC 4.1.1.71
   2-Oxoglutarate + H + Thiamine-diphosphate -> CO2 + Succinate-semialdehyde-thiamin-diphosphate-anion  (cytoplasm)
   Genes: menD [Rv0555]

3. phthiocol oxygenase
   2 O2 + phthiocol-reduced -> 2 H + 2 Superoxide-anion + phthiocol-oxidized  (cytoplasm)

4. phthiocol reductase NAD
   Nicotinamide-adenine-dinucleotide + phthiocol-reduced <-> H + Nicotinamide-adenine-dinucleotide-reduced + phthiocol-oxidized  (cytoplasm)

5. menadione synthase
   1-4-Dihydroxy-2-naphthoate + 3 H + 2 Nicotinamide-adenine-dinucleotide-reduced -> 2 H2O + menadione + 2 Nicotinamide-adenine-dinucleotide  (cytoplasm)

6. phthiocol synthesis
   H + menadione + Nicotinamide-adenine-dinucleotide-phosphate-reduced + O2 -> H2O + Nicotinamide-adenine-dinucleotide-phosphate + phthiocol-oxidized  (cytoplasm)

7. phthiocol reductase NAD
   Nicotinamide-adenine-dinucleotide-phosphate + phthiocol-reduced <-> H + Nicotinamide-adenine-dinucleotide-phosphate-reduced + phthiocol-oxidized  (cytoplasm)

8. menadione synthase
   1-4-Dihydroxy-2-naphthoate + 3 H + 2 Nicotinamide-adenine-dinucleotide-phosphate-reduced -> 2 H2O + menadione + 2 Nicotinamide-adenine-dinucleotide-phosphate  (cytoplasm)

9. NADH dehydrogenase menaquinone 8 0 protons
   H + Menaquinone-8 + Nicotinamide-adenine-dinucleotide-reduced -> Menaquinol-8 + Nicotinamide-adenine-dinucleotide  (cytoplasm)
   Genes: Rv0082 and nuoA [Rv3145] and nuoB [Rv3146] and nuoC [Rv3147] and nuoD [Rv3148] and nuoE [Rv3149] and nuoF [Rv3150] and nuoH [Rv3152] and nuoI [Rv3153] and nuoJ [Rv3154] and nuoK [Rv3155] and nuoL [Rv3156] and nuoM [Rv3157] and nuoN [Rv3158]

10. NADH dehydrogenase demethylmenaquinone 8 0 protons
   2-Demethylmenaquinone-8 + H + Nicotinamide-adenine-dinucleotide-reduced -> 2-Demethylmenaquinol-8 + Nicotinamide-adenine-dinucleotide  (cytoplasm)
   Genes: Rv0082 and nuoA [Rv3145] and nuoB [Rv3146] and nuoC [Rv3147] and nuoD [Rv3148] and nuoE [Rv3149] and nuoF [Rv3150] and nuoH [Rv3152] and nuoI [Rv3153] and nuoJ [Rv3154] and nuoK [Rv3155] and nuoL [Rv3156] and nuoM [Rv3157] and nuoN [Rv3158]

11. O succinylbenzoate CoA synthase, EC 4.2.1.113
   2-Succinyl-6-hydroxy-2-4-cyclohexadiene-1-carboxylate -> H2O + o-Succinylbenzoate  (cytoplasm)
   Genes: menC [Rv0553]

12. o succinylbenzoate CoA ligase, EC 6.2.1.26
   ATP + Coenzyme-A + o-Succinylbenzoate -> AMP + Diphosphate + O-Succinylbenzoyl-CoA  (cytoplasm)
   Genes: menE [Rv0542c]

13. naphthoate synthase, EC 4.1.3.36
   O-Succinylbenzoyl-CoA -> Coenzyme-A + 1-4-Dihydroxy-2-naphthoate  (cytoplasm)
   Genes: menB [Rv0548c]

14. 1 4 dihydroxy 2 naphthoate octaprenyltransferase
   1-4-Dihydroxy-2-naphthoate + all-trans-Octaprenyl-diphosphate -> 2-Demethylmenaquinone-8 + CO2 + H + Diphosphate  (cytoplasm)
   Genes: menA [Rv0534c]

15. S adenosylmethione2 demthylmenaquinone methyltransferase menaquinone 8
   2-Demethylmenaquinone-8 + S-Adenosyl-L-methionine + H -> S-Adenosyl-L-homocysteine + Menaquinol-8  (cytoplasm)
   Genes: menH [Rv0558]

16. S adenosylmethione2 demethylmenaquinone methyltransferase
   2-Demethylmenaquinone-8 + S-Adenosyl-L-methionine -> S-Adenosyl-L-homocysteine + H + Menaquinone-8  (cytoplasm)

17. 1 4 dihydroxy 2 naphthoate octaprenyltransferase
   1-4-Dihydroxy-2-naphthoate + all-trans-Octaprenyl-diphosphate -> 2-Demethylmenaquinone-6 + CO2 + H + Diphosphate  (cytoplasm)
   Genes: menA [Rv0534c]

18. S adenosylmethione
   2-Demethylmenaquinone-6 + S-Adenosyl-L-methionine -> S-Adenosyl-L-homocysteine + H + Menaquinone-6  (cytoplasm)

Genes: menH, menA, entC, Rv0082, nuoA, nuoB, nuoC, nuoD, nuoE, nuoF, nuoH, nuoI, nuoJ, nuoK, nuoL, nuoM, nuoN, menB, menD, menE, menC